Path2Models BMID000000141813: Arginine and proline metabolism
Organism: Lysinibacillus sphaericus (strain C3-41)
53 reactions and 96 genes.
The model assigns no subsystems; reactions are grouped by the KEGG pathway of their KEGG reaction, so a group may be only a fragment of its pathway. Arrows are two-way because the pipeline did not curate directions.

- H(+) + L-glutamine zwitterion + ADP + phosphate <=> NH4(+) + ATP + L-glutamate in the intracellular. L-Glutamate:ammonia ligase (ADP-forming) (EC 6.3.1.2), encoded by Bsph_1732 or MetaCyc_GJEL_1709_MONOMER or MetaCyc_GJEL_1710_MONOMER or MetaCyc_GJEL_1772_MONOMER.
- H2O + NAD(+) + L-glutamate <=> H(+) + NADH(2-) + NH4(+) + 2-oxoglutarate in the intracellular. L-glutamate:NAD+ oxidoreductase (deaminating) (EC 1.4.1.2, 1.4.1.3, 1.4.1.4), encoded by Bsph_0624 or Bsph_2152 or Bsph_2073 or MetaCyc_GJEL_653_MONOMER.
- H2O + NADP(+) + L-glutamate <=> H(+) + NH4(+) + 2-oxoglutarate + NADPH in the intracellular. L-Glutamate:NADP+ oxidoreductase (deaminating) (EC 1.4.1.13, 1.4.1.2, 1.4.1.3, 1.4.1.4), encoded by Bsph_2152 or Bsph_0624 or Bsph_2073 or MetaCyc_GJEL_2179_MONOMER.
- 2-oxoglutarate + N(2)-acetyl-L-ornithine zwitterion <=> 2-acetamido-5-oxopentanoate + L-glutamate in the intracellular. N2-Acetyl-L-ornithine:2-oxoglutarate aminotransferase (EC 2.6.1.11), encoded by Bsph_4192 or MetaCyc_GJEL_4162_MONOMER.
- H(+) + N-acetyl-L-gamma-glutamyl phosphate(3-) + NADPH <=> 2-acetamido-5-oxopentanoate + NADP(+) + phosphate in the intracellular. N-acetyl-L-glutamate-5-semialdehyde:NADP+ 5-oxidoreductase (phosphrylating) (EC 1.2.1.38), encoded by Bsph_4195 or MetaCyc_GJEL_4165_MONOMER.
- 2 H2O + (S)-1-pyrroline-5-carboxylate + NADP(+) <=> H(+) + NADPH + L-glutamate in the intracellular. (S)-1-pyrroline-5-carboxylate:NADP+ oxidoreductase (EC 1.5.1.12), encoded by Bsph_0622 or MetaCyc_GJEL_651_MONOMER or MetaCyc_GJEL_1173_MONOMER or MetaCyc_GJEL_1174_MONOMER or MetaCyc_GJEL_1175_MONOMER.
- 2 H2O + (S)-1-pyrroline-5-carboxylate + NAD(+) <=> H(+) + NADH(2-) + L-glutamate in the intracellular. (S)-1-pyrroline-5-carboxylate:NAD+ oxidoreductase (EC 1.5.1.-, 1.5.1.12), encoded by Bsph_0622.
- H(+) + CoA + N-acetyl-L-glutamate(2-) <=> acetyl-CoA(4-) + L-glutamate in the intracellular. acetyl-CoA:L-glutamate N-acetyltransferase (EC 2.1.4.1, 2.3.1.1), encoded by Bsph_4194 or MetaCyc_GJEL_4164_MONOMER.
- H(+) + N-acetylputrescinium + CoA <=> putrescine + acetyl-CoA(4-) in the intracellular. acetyl-CoA:putrescine N-acetyltransferase (EC 2.3.1.57), encoded by Bsph_0659 or Bsph_3263 or Bsph_4501 or Bsph_4503 or MetaCyc_GJEL_688_MONOMER or MetaCyc_GJEL_3255_MONOMER or MetaCyc_GJEL_4496_MONOMER or MetaCyc_GJEL_4498_MONOMER.
- H2O + agmatinium(2+) <=> urea + putrescine in the intracellular. Agmatine amidinohydrolase (EC 3.5.3.11), encoded by Bsph_0957 or MetaCyc_GJEL_1005_MONOMER.
- putrescine + acetate <=> N-acetylputrescinium + H2O in the intracellular. N-Acetylputrescine acetylhydrolase (EC 3.5.1.62), encoded by Bsph_0659 or Bsph_3263 or Bsph_4501 or Bsph_4503.
- 2 H(+) + urea + H2O <=> CO(2) + 2 NH4(+) in the intracellular. Urea amidohydrolase (EC 3.5.1.5), encoded by Bsph_2699 or Bsph_2700 or Bsph_2701 or MetaCyc_GJEL_2709_MONOMER or MetaCyc_GJEL_2710_MONOMER or MetaCyc_GJEL_2711_MONOMER.
- 2 H(+) + carbamoyl phosphate(2-) + ADP <=> CO(2) + NH4(+) + ATP in the intracellular. ATP:carbamate phosphotransferase (EC 2.7.2.2), encoded by Bsph_2904 or MetaCyc_GJEL_2909_MONOMER.
- H(+) + carboxyspermidine <=> spermidine(3+) + CO(2) in the intracellular. carboxyspermidine carboxy-lyase (spermidine-forming) (EC 4.1.1.-, 4.1.1.96), encoded by Bsph_3481.
- H(+) + carboxynorspermidine <=> CO(2) + bis(3-azaniumylpropyl)azanium in the intracellular. carboxynorspermidine carboxy-lyase (norspermidine-forming) (EC 4.1.1.-, 4.1.1.96), encoded by Bsph_3481.
- 3 H(+) + carbamoyl phosphate(2-) + 2 ADP + phosphate <=> CO(2) + NH4(+) + H2O + 2 ATP in the intracellular. Carbon-dioxide:ammonia ligase (ADP-forming,carbamate-phosphorylating) (EC 6.3.4.16), encoded by Bsph_2904.
- H(+) + L-argininium(1+) <=> CO(2) + agmatinium(2+) in the intracellular. L-arginine carboxy-lyase (agmatine-forming) (EC 4.1.1.19), encoded by MetaCyc_GJEL_1422_MONOMER.
- 2 H(+) + N-carbamoylsarcosinate + H2O <=> CO(2) + NH4(+) + sarcosine in the intracellular. N-Carbamoylsarcosine amidohydrolase (EC 3.5.1.59), no gene assigned.
- H2O + L-argininium(1+) <=> NH4(+) + L-citrulline zwitterion in the intracellular. L-Arginine iminohydrolase (EC 3.5.3.15, 3.5.3.6), encoded by Bsph_2058 or Bsph_0728.
- H(+) + diphosphate(3-) + AMP + (N(omega)-L-arginino)succinate(1-) <=> L-citrulline zwitterion + ATP + L-aspartate(1-) in the intracellular. L-Citrulline:L-aspartate ligase (AMP-forming) (EC 6.3.4.5), encoded by Bsph_3411 or MetaCyc_GJEL_3396_MONOMER.
- H(+) + L-citrulline zwitterion + phosphate <=> L-ornithinium(1+) + carbamoyl phosphate(2-) in the intracellular. Carbamoyl-phosphate:L-ornithine carbamoyltransferase (EC 2.1.3.3), encoded by Bsph_4093 or MetaCyc_GJEL_4067_MONOMER.
- H2O + L-argininium(1+) <=> L-ornithinium(1+) + urea in the intracellular. L-Arginine amidinohydrolase (EC 3.5.3.1), encoded by Bsph_1853 or Bsph_4571 or MetaCyc_GJEL_1892_MONOMER or MetaCyc_GJEL_4563_MONOMER.
- L-ornithinium(1+) + N-acetyl-L-glutamate(2-) <=> N(2)-acetyl-L-ornithine zwitterion + L-glutamate in the intracellular. N2-Acetyl-L-ornithine:L-glutamate N-acetyltransferase (EC 2.3.1.35), encoded by Bsph_4194 or MetaCyc_GJEL_4164_MONOMER.
- H2O + N(2)-acetyl-L-ornithine zwitterion <=> L-ornithinium(1+) + acetate in the intracellular. N2-Acetyl-L-ornithine amidohydrolase (EC 3.5.1.14, 3.5.1.16), encoded by Bsph_4194.
- L-ornithinium(1+) + 2-oxoglutarate <=> L-glutamic 5-semialdehyde zwitterion + L-glutamate in the intracellular. L-Ornithine:2-oxo-acid aminotransferase (EC 2.6.1.13), encoded by Bsph_0623 or MetaCyc_GJEL_652_MONOMER.
- H2O + L-glutamic 5-semialdehyde zwitterion + NAD(+) <=> 2 H(+) + NADH(2-) + L-glutamate in the intracellular. L-Glutamate 5-semialdehyde:NAD+ oxidoreductase (EC 1.5.1.12), encoded by Bsph_0622.
- 2-oxoglutarate + 4-hydroxy-L-glutamate(1-) <=> L-glutamate + D-4-hydroxy-2-oxoglutarate in the intracellular. L-erythro-4-hydroxyglutamate:2-oxoglutarate aminotransferase (EC 2.6.1.1, 2.6.1.23), encoded by Bsph_2073 or Bsph_4219.
- 4-hydroxy-L-glutamate(1-) + oxaloacetate <=> D-4-hydroxy-2-oxoglutarate + D-aspartate(1-) in the intracellular. D-Aspartate:2-oxoglutarate aminotransferase (EC 2.6.1.21), encoded by Bsph_4219 or Bsph_2073.
- ATP + L-glutamate <=> L-gamma-glutamyl phosphate(2-) + ADP in the intracellular. ATP:L-glutamate 5-phosphotransferase (EC 2.7.2.11), encoded by Bsph_2230 or MetaCyc_GJEL_2255_MONOMER.
- H(+) + L-gamma-glutamyl phosphate(2-) + NADPH <=> L-glutamic 5-semialdehyde zwitterion + NADP(+) + phosphate in the intracellular. L-glutamate-5-semialdehyde:NADP+ 5-oxidoreductase (phosphorylating) (EC 1.2.1.41), encoded by Bsph_2229 or MetaCyc_GJEL_2254_MONOMER.
- H(+) + H2O + (S)-1-pyrroline-5-carboxylate <=> L-glutamic 5-semialdehyde zwitterion in the intracellular. R03314, no gene assigned.
- 2 H(+) + (S)-1-pyrroline-5-carboxylate + NADPH <=> L-proline + NADP(+) in the intracellular. L-Proline:NADP+ 5-oxidoreductase (EC 1.5.1.2), encoded by Bsph_3416 or Bsph_3417 or Bsph_0181 or Bsph_1130 or Bsph_4737 or MetaCyc_GJEL_195_MONOMER or MetaCyc_GJEL_1177_MONOMER or MetaCyc_GJEL_3401_MONOMER or MetaCyc_GJEL_3402_MONOMER.
- H(+) + H(+) + NADPH + 1-pyrroline-3-hydroxy-5-carboxylate <=> NADP(+) + trans-4-hydroxy-L-proline zwitterion in the intracellular. trans-4-Hydroxy-L-proline:NADP+ 5-oxidoreductase (EC 1.5.1.12, 1.5.1.2), encoded by Bsph_3416 or Bsph_3417.
- H(+) + H(+) + NADH(2-) + 1-pyrroline-3-hydroxy-5-carboxylate <=> NAD(+) + trans-4-hydroxy-L-proline zwitterion in the intracellular. trans-4-Hydroxy-L-proline:NAD+ 5-oxidoreductase (EC 1.5.1.12, 1.5.1.2), encoded by Bsph_3416 or Bsph_3417.
- H(+) + FADH2 + 1-pyrroline-3-hydroxy-5-carboxylate <=> trans-4-hydroxy-L-proline zwitterion + FAD in the intracellular. trans-4-Hydroxy-L-proline:(acceptor) oxidoreductase (EC 1.5.-.-, 1.5.1.12, 1.5.99.8), encoded by Bsph_3416 or Bsph_3417.
- H(+) + H(+) + NADH(2-) + (S)-1-pyrroline-5-carboxylate <=> L-proline + NAD(+) in the intracellular. L-Proline:NAD+ 5-oxidoreductase (EC 1.5.1.2, 1.5.99.8), encoded by Bsph_3416 or Bsph_3417 or Bsph_0181 or Bsph_1130 or Bsph_4737.
- 2 H2O + NAD(+) + 1-pyrroline-3-hydroxy-5-carboxylate <=> H(+) + NADH(2-) + 4-hydroxy-L-glutamate(1-) in the intracellular. L-1-Pyrroline-3-hydroxy-5-carboxylate:NAD+ oxidoreductase (EC 1.5.1.-, 1.5.1.12), encoded by Bsph_0622 or MetaCyc_GJEL_651_MONOMER or MetaCyc_GJEL_1173_MONOMER or MetaCyc_GJEL_1174_MONOMER or MetaCyc_GJEL_1175_MONOMER.
- 2 H2O + NADP(+) + 1-pyrroline-3-hydroxy-5-carboxylate <=> H(+) + 4-hydroxy-L-glutamate(1-) + NADPH in the intracellular. L-1-Pyrroline-3-hydroxy-5-carboxylate:NADP+ oxidoreductase (EC 1.5.1.12), encoded by Bsph_0622.
- H2O + L-4-hydroxyglutamate semialdehyde + NAD(+) <=> 2 H(+) + NADH(2-) + 4-hydroxy-L-glutamate(1-) in the intracellular. L-erythro-4-Hydroxyglutamate:NAD+ oxidoreductase (EC 1.5.1.12, 1.5.99.8), encoded by Bsph_0622 or Bsph_0181 or Bsph_1130 or Bsph_4737.
- H2O + 4-ammoniobutanal + NAD(+) <=> 2 H(+) + NADH(2-) + 4-aminobutanoate in the intracellular. 4-aminobutanal:NAD+ 1-oxidoreductase (EC 1.2.1.-, 1.2.1.19, 1.2.1.3), encoded by Bsph_0114 or Bsph_0856 or Bsph_1280 or Bsph_1812 or Bsph_2215 or Bsph_4662.
- H2O + 4-ammoniobutanal + NADP(+) <=> 2 H(+) + 4-aminobutanoate + NADPH in the intracellular. 4-Aminobutyraldehyde:NAD+ oxidoreductase (EC 1.2.1.3), encoded by Bsph_0114 or Bsph_0856 or Bsph_1280 or Bsph_1812 or Bsph_2215 or Bsph_4662.
- 2 H(+) + NADH(2-) + 4-acetamidobutanoate <=> 4-acetamidobutanal + H2O + NAD(+) in the intracellular. N4-Acetylaminobutanal:NAD+ oxidoreductase (EC 1.2.1.3), encoded by Bsph_0114 or Bsph_0856 or Bsph_1280 or Bsph_1812 or Bsph_2215 or Bsph_4662 or MetaCyc_GJEL_128_MONOMER or MetaCyc_GJEL_902_MONOMER or MetaCyc_GJEL_1326_MONOMER or MetaCyc_GJEL_1851_MONOMER or MetaCyc_GJEL_4661_MONOMER.
- H(+) + AH2 + (S)-1-pyrroline-5-carboxylate <=> L-proline + an oxidized electron acceptor in the intracellular. L-proline:(acceptor) oxidoreductase (EC 1.5.99.8), encoded by Bsph_0181 or Bsph_1130 or Bsph_4737 or Bsph_3416 or Bsph_3417 or MetaCyc_GJEL_195_MONOMER or MetaCyc_GJEL_1177_MONOMER or MetaCyc_GJEL_4736_MONOMER.
- H2O + a peptide <=> L-proline + a peptide in the intracellular. R00135 (EC 3.4.11.5), encoded by Bsph_3226.
- D-proline zwitterion <=> L-proline in the intracellular. proline racemase (EC 5.1.1.4), encoded by Bsph_0111 or MetaCyc_GJEL_125_MONOMER.
- H(+) + dioxygen + NADPH + L-argininium(1+) <=> H(+) + N(omega)-hydroxyarginine + H2O + NADP(+) in the intracellular. L-Arginine,NADPH:oxygen oxidoreductase (N-(omega)-hydroxyarginine-forming) (EC 1.14.13.165, 1.14.13.39), encoded by Bsph_0728.
- H(+) + 2 H2O + 2 L-citrulline zwitterion + 2 nitric oxide + NADP(+) <=> 2 H(+) + 2 N(omega)-hydroxyarginine + 2 dioxygen + NADPH in the intracellular. N-(omega)-Hydroxyarginine,NADPH:oxygen oxidoreductase (nitric-oxide-forming) (EC 1.14.13.165, 1.14.13.39), encoded by Bsph_0728.
- 4 H2O + 2 L-citrulline zwitterion + 2 nitric oxide + 3 NADP(+) <=> H(+) + 4 dioxygen + 3 NADPH + 2 L-argininium(1+) in the intracellular. L-Arginine,NADPH:oxygen oxidoreductase (nitric-oxide-forming) (EC 1.14.13.165, 1.14.13.39), encoded by Bsph_0728 or Bsph_2058.
- L-argininium(1+) + fumarate(2-) <=> (N(omega)-L-arginino)succinate(1-) in the intracellular. 2-(Nomega-L-arginino)succinate arginine-lyase (fumarate-forming) (EC 4.3.2.1), encoded by Bsph_0648 or Bsph_3410 or MetaCyc_GJEL_677_MONOMER or MetaCyc_GJEL_3395_MONOMER.
- H2O + L-glutamine zwitterion <=> NH4(+) + L-glutamate in the intracellular. L-Glutamine amidohydrolase (EC 1.4.1.13, 1.4.7.1, 3.5.1.2, 3.5.1.38, 4.3.3.6, 6.3.5.4, 6.3.5.5), encoded by Bsph_1732 or MetaCyc_GJEL_27_MONOMER or MetaCyc_GJEL_25_MONOMER or MetaCyc_GJEL_1507_MONOMER or MetaCyc_GJEL_1508_MONOMER or MetaCyc_GJEL_4195_MONOMER.
- H(+) + creatinine + H2O <=> NH4(+) + N-methylhydantoin in the intracellular. Creatinine iminohydrolase (EC 3.5.4.1, 3.5.4.21), no gene assigned.
- 2 H(+) + N-carbamoylsarcosinate + ADP + phosphate <=> N-methylhydantoin + 2 H2O + ATP in the intracellular. N-Methylimidazolidine-2,4-dione amidohydrolase (ATP-hydrolysing) (EC 3.5.2.14), encoded by Bsph_2204 or Bsph_2205 or MetaCyc_GJEL_2229_MONOMER or MetaCyc_GJEL_2230_MONOMER.
- ATP + N-acetyl-L-glutamate(2-) <=> N-acetyl-L-gamma-glutamyl phosphate(3-) + ADP in the intracellular. ATP:N-acetyl-L-glutamate 5-phosphotransferase (EC 2.7.2.8), encoded by Bsph_4193 or MetaCyc_GJEL_4163_MONOMER.

Genes: Bsph_2699, Bsph_2700, Bsph_2701, MetaCyc_GJEL_2709_MONOMER, MetaCyc_GJEL_2710_MONOMER, MetaCyc_GJEL_2711_MONOMER, Bsph_2904, MetaCyc_GJEL_2909_MONOMER, Bsph_3411, MetaCyc_GJEL_3396_MONOMER, Bsph_0648, Bsph_3410, MetaCyc_GJEL_677_MONOMER, MetaCyc_GJEL_3395_MONOMER, Bsph_0624, Bsph_2152, Bsph_2073, MetaCyc_GJEL_653_MONOMER, MetaCyc_GJEL_2179_MONOMER, Bsph_1732, MetaCyc_GJEL_1709_MONOMER, MetaCyc_GJEL_1710_MONOMER, MetaCyc_GJEL_1772_MONOMER, Bsph_0622, MetaCyc_GJEL_651_MONOMER, MetaCyc_GJEL_1173_MONOMER, MetaCyc_GJEL_1174_MONOMER, MetaCyc_GJEL_1175_MONOMER, Bsph_4093, MetaCyc_GJEL_4067_MONOMER, Bsph_1853, Bsph_4571, MetaCyc_GJEL_1892_MONOMER, MetaCyc_GJEL_4563_MONOMER, Bsph_4194, MetaCyc_GJEL_4164_MONOMER, Bsph_4193, MetaCyc_GJEL_4163_MONOMER, Bsph_4195, MetaCyc_GJEL_4165_MONOMER, Bsph_4192, MetaCyc_GJEL_4162_MONOMER, Bsph_0623, MetaCyc_GJEL_652_MONOMER, Bsph_3416, Bsph_3417, Bsph_0181, Bsph_1130, Bsph_4737, MetaCyc_GJEL_195_MONOMER, MetaCyc_GJEL_1177_MONOMER, MetaCyc_GJEL_3401_MONOMER, MetaCyc_GJEL_3402_MONOMER, MetaCyc_GJEL_4736_MONOMER, Bsph_3226, Bsph_0111, MetaCyc_GJEL_125_MONOMER, Bsph_4219, Bsph_0728, Bsph_2204, Bsph_2205, MetaCyc_GJEL_2229_MONOMER, MetaCyc_GJEL_2230_MONOMER, Bsph_0957, MetaCyc_GJEL_1005_MONOMER, Bsph_2230, MetaCyc_GJEL_2255_MONOMER, Bsph_2229, MetaCyc_GJEL_2254_MONOMER, Bsph_0114, Bsph_0856, Bsph_1280, Bsph_1812, Bsph_2215, Bsph_4662, Bsph_0659, Bsph_3263, Bsph_4501, Bsph_4503, MetaCyc_GJEL_688_MONOMER, MetaCyc_GJEL_3255_MONOMER, MetaCyc_GJEL_4496_MONOMER, MetaCyc_GJEL_4498_MONOMER, MetaCyc_GJEL_128_MONOMER, MetaCyc_GJEL_902_MONOMER, MetaCyc_GJEL_1326_MONOMER, MetaCyc_GJEL_1851_MONOMER, MetaCyc_GJEL_4661_MONOMER, Bsph_2058, Bsph_3481, MetaCyc_GJEL_27_MONOMER, MetaCyc_GJEL_25_MONOMER, MetaCyc_GJEL_1507_MONOMER, MetaCyc_GJEL_1508_MONOMER, MetaCyc_GJEL_4195_MONOMER, MetaCyc_GJEL_1422_MONOMER